tetrahydrofolate biosynthesis in an organism or community that the file does not name
Subsystem of filtered-Reactions.tbl (DriesClose/Validation-PaRMMoSaHN), a genome-scale metabolic model of an organism or community that the file does not name. It holds 10 reactions and 2 genes.

reaction | equation | compartment | EC | gene rule | PMID
rxn01210_c0: 10-Formyltetrahydrofolate:L-glutamate ligase (ADP-forming) | ATP + L-Glutamate + 10-Formyltetrahydrofolate => Phosphate + H+ + ADP + 10-Formyl-THF-L-glutamate | cytosol | 6.3.2.12 | KDHFCO_06995 | -
rxn02200_c0: 2-amino-4-hydroxy-6-hydroxymethyl-7,8-dihydropteridine:4-aminobenzoate 2-amino-4-hydroxydihydropteridine-6-methenyltransferase | ABEE + 6-hydroxymethyl dihydropterin => H2O + Dihydropteroate | cytosol | 2.5.1.15 | - | -
rxn01603_c0: 7,8-dihydropteroate:L-glutamate ligase (ADP-forming) | ATP + L-Glutamate + Dihydropteroate => Phosphate + H+ + ADP + Dihydrofolate | cytosol | 6.3.2.12 | KDHFCO_06995 | -
rxn00684_c0: 5,6,7,8-Tetrahydrofolate:NAD+ oxidoreductase | NAD + Tetrahydrofolate <=> H+ + NADH + Dihydrofolate | cytosol | 1.5.1.3, 1.5.1.4 | KDHFCO_07035 | -
rxn00686_c0: 5,6,7,8-Tetrahydrofolate:NADP+ oxidoreductase | NADP + Tetrahydrofolate <=> H+ + NADPH + Dihydrofolate | cytosol | 1.5.1.3, 1.5.1.4 | KDHFCO_07035 | -
rxn01601_c0: Dihydrofolate:NAD+ oxidoreductase | NAD + Dihydrofolate <=> H+ + NADH + Folate | cytosol | 1.5.1.3, 1.5.1.4 | KDHFCO_07035 | -
rxn01602_c0: Dihydrofolate:NADP+ oxidoreductase | H+ + NADPH + Folate => NADP + Dihydrofolate | cytosol | 1.5.1.3, 1.5.1.4 | KDHFCO_07035 | -
rxn12649_c0: 5,6,7,8-tetrahydrofolate:NADP+ oxidoreductase | 2 H+ + 2 NADPH + Folate => 2 NADP + Tetrahydrofolate | cytosol | 1.5.1.3, 1.5.1.4 | KDHFCO_07035 | -
rxn14120_c0: 5,6,7,8-Tetrahydrofolate:NAD+ oxidoreductase | 2 H+ + 2 NADH + Folate => 2 NAD + Tetrahydrofolate | cytosol | 1.5.1.3, 1.5.1.4 | KDHFCO_07035 | -
rxn02201_c0: 2-amino-4-hydroxy-6-hydroxymethyl-7,8-dihydropteridine-diphosphate:4-aminobenzoate 2-amino-4-hydroxydihydropteridine-6-methenyltransferase | ABEE + 2-Amino-4-hydroxy-6-hydroxymethyl-7-8-dihydropteridinediphosphate => PPi + H+ + Dihydropteroate | cytosol | 2.5.1.15 | - | -